Model Exported from COBRA Toolbox (emilpaulitz/PCM): Nucleotide metabolism
Organism: an organism or community that the file does not name
45 reactions and 13 genes.

- adenylo-succinate → Adenosine 5-monophosphate + Fumarate in the chloroplast. N6-(1,2-dicarboxyethyl)AMP AMP-lyase (fumarate-forming) (EC 4.3.2.2), encoded by ATSah_0_1G41330 or ATSah_0_4G26580.
- Adenosine 5-triphosphate + Adenosine 5-monophosphate ⇌ 2 Adenosine 5-diphosphate in the chloroplast. ATP:AMP phosphotransferase (EC 2.7.4.3), encoded by ATSah_0_5G35310.
- Adenosine 5-triphosphate + H+, proton + IDP ⇌ Adenosine 5-diphosphate + ITP in the chloroplast. ATP:IDP phosphotransferase (EC 2.7.4.6), encoded by ATSah_0_5G61460.
- Adenosine 5-triphosphate + Uridine 5-phosphate ⇌ Adenosine 5-diphosphate + Uridine diphosphate in the chloroplast. ATP:UMP phosphotransferase (EC 2.7.4.14, 2.7.4.22), encoded by At3g18680.
- Adenosine 5-triphosphate + H+, proton + dTDP ⇌ Adenosine 5-diphosphate + dTTP in the chloroplast. ATP:dTDP phosphotransferase (EC 2.7.4.6), encoded by At4g11010 or At4g23900 or At5g63310.
- Adenosine 5-triphosphate + H+, proton + dCDP ⇌ Adenosine 5-diphosphate + dCTP in the chloroplast. ATP:dCDP phosphotransferase (EC 2.7.4.6), encoded by At4g11010 or At4g23900 or At5g63310.
- Adenosine 5-triphosphate + dUDP ⇌ Adenosine 5-diphosphate + dUTP in the chloroplast. ATP:dUDP phosphotransferase (EC 2.7.4.6), encoded by At4g11010 or At4g23900 or At5g63310.
- Adenosine 5-triphosphate + GMP ⇌ Adenosine 5-diphosphate + Guanosine diphosphate + 2 H+, proton in the chloroplast. ATP:GMP phosphotransferase (EC 2.7.4.8), encoded by At3g06200. Imported from aragem model, gpr from Uniprot
- Adenosine 5-triphosphate + Cytidine 5-monophosphate ⇌ Adenosine 5-diphosphate + CDP in the chloroplast. ATP:CMP phosphotransferase (EC 2.7.4.14, 2.7.4.25), no gene assigned. Imported from aragem model, gpr from Uniprot
- Adenosine 5-diphosphate + Thioredoxin → H2O, water + dADP + Thioredoxin disulfide in the chloroplast. 2'-deoxyadenosine 5'-diphosphate:oxidized-thioredoxin 2'-oxidoreductase (EC 1.17.4.1), no gene assigned. Evidence and GPR from Uniprot or BRENDA
- H2O, water + Adenosine 5-triphosphate → Diphosphate, Pyrophosphate + Adenosine 5-monophosphate + H+, proton in the chloroplast. ATP pyrophosphohydrolase (EC 3.1.4.1, 3.6.1.8, 3.6.1.9), no gene assigned.
- Diphosphate, Pyrophosphate + Adenosine 5-monophosphate ⇌ 5-Phosphoribosyl 1-pyrophosphate + Adenine in the chloroplast. AMP:diphosphate phospho-D-ribosyltransferase (EC 2.4.2.7), encoded by At1g27450.
- Diphosphate, Pyrophosphate + Uridine 5-phosphate ⇌ Uracil + 5-Phosphoribosyl 1-pyrophosphate in the chloroplast. UMP:diphosphate phospho-alpha-D-ribosyltransferase (EC 2.4.2.9), encoded by At3g53900.
- H2O, water + Adenosine 5-monophosphate → Orthophosphate + Adenosine in the chloroplast. adenosine 5'-monophosphate phosphohydrolase (EC 3.1.3.5), no gene assigned. Evidence and GPR from Uniprot or BRENDA
- Adenosine 5-triphosphate + Adenosine → Adenosine 5-diphosphate + Adenosine 5-monophosphate + H+, proton in the chloroplast. ATP:adenosine 5'-phosphotransferase (EC 2.7.1.20), no gene assigned. Evidence and GPR from Uniprot or BRENDA
- H2O, water + Adenosine 5-monophosphate + H+, proton → Ammonia + Inosine 5-Monophosphate in the chloroplast. AMP aminohydrolase (EC 3.5.4.17, 3.5.4.6), no gene assigned. Evidence and GPR from Uniprot or BRENDA
- H2O, water + NAD+ + H+, proton + Inosine 5-Monophosphate ⇌ NADH + Xanthosine 5'-phosphate in the chloroplast. IMP:NAD+ oxidoreductase (EC 1.1.1.205), no gene assigned. Evidence and GPR from Uniprot or BRENDA
- H2O, water + Adenosine 5-triphosphate + Glutamine + Xanthosine 5'-phosphate → Diphosphate, Pyrophosphate + Adenosine 5-monophosphate + Glutamate + 2 H+, proton + GMP in the chloroplast. xanthosine-5'-phosphate:L-glutamine amido-ligase (AMP-forming) (EC 6.3.5.2), no gene assigned. Evidence and GPR from Uniprot or BRENDA
- Adenosine 5-triphosphate + H+, proton + dGDP → Adenosine 5-diphosphate + dGTP in the chloroplast. ATP:dGDP phosphotransferase (EC 2.7.4.6), encoded by At4g11010 or At4g23900 or At5g63310.
- Adenosine 5-triphosphate + H+, proton + dTMP → Adenosine 5-diphosphate + dTDP in the chloroplast. ATP:dTMP phosphotransferase (EC 2.7.4.12, 2.7.4.9), no gene assigned. Imported from aragem model, gpr from Uniprot
- Adenosine 5-triphosphate + H+, proton + Deoxyuridine → Adenosine 5-diphosphate + dUMP in the chloroplast. ATP:deoxyuridine 5'-phosphotransferase (EC 2.7.1.145, 2.7.1.21), no gene assigned. Imported from aragem model, gpr from Uniprot
- NADPH + H+, proton + 5,10-Methylenetetrahydrofolate + dUMP → NADP+ + 5,6,7,8-Tetrahydrofolate + dTMP in the chloroplast. 5,10-methylenetetrahydrofolate,NADPH:dUMP C-methyltransferase (EC 2.1.1.148), no gene assigned. Evidence and GPR from Uniprot or BRENDA
- Guanosine diphosphate + 3 H+, proton + Thioredoxin → H2O, water + dGDP + Thioredoxin disulfide in the chloroplast. 2'-deoxyguanosine 5'-diphosphate:oxidized-thioredoxin 2'-oxidoreductase (EC 1.17.4.1), no gene assigned. Evidence and GPR from Uniprot or BRENDA
- H2O, water + Guanosine triphosphate → Orthophosphate + Guanosine diphosphate + H+, proton in the chloroplast. GTP phosphohydrolase (EC 3.6.1.5, 3.6.5.1, 3.6.5.2, 3.6.5.3), no gene assigned. Imported from aragem model, gpr from Uniprot
- 3 H+, proton + CDP + Thioredoxin → H2O, water + dCDP + Thioredoxin disulfide in the chloroplast. 2'-deoxycytidine diphosphate:oxidized-thioredoxin 2'-oxidoreductase (EC 1.17.4.1), no gene assigned. Evidence and GPR from Uniprot or BRENDA
- H2O, water + Cytidine 5-monophosphate → Orthophosphate + Cytidine in the chloroplast. cytidine-5'-monophosphate phosphohydrolase (EC 3.1.3.5, 3.1.3.91), no gene assigned. Evidence and GPR from Uniprot or BRENDA
- Adenosine 5-triphosphate + Cytidine → Adenosine 5-diphosphate + Cytidine 5-monophosphate + H+, proton in the chloroplast. ATP:cytidine 5'-phosphotransferase (EC 2.7.1.213, 2.7.1.48), encoded by At3g27190 or At5g40870. Imported from aragem model, gpr from Uniprot
- H2O, water + H+, proton + dUTP → Diphosphate, Pyrophosphate + dUMP in the chloroplast. dUTP nucleotidohydrolase (EC 3.6.1.23), no gene assigned. Evidence and GPR from Uniprot or BRENDA
- H2O, water + H+, proton + Cytidine → Ammonia + Uridine in the chloroplast. cytidine aminohydrolase (EC 3.5.4.5), no gene assigned. Evidence and GPR from Uniprot or BRENDA
- Adenosine 5-triphosphate + Uridine → Adenosine 5-diphosphate + H+, proton + Uridine 5-phosphate in the chloroplast. ATP:uridine 5'-phosphotransferase (EC 2.7.1.213, 2.7.1.48), encoded by At3g27190 or At5g40870. Imported from aragem model, gpr from Uniprot
- Formate + Uridine triphosphate + H+, proton → H2O, water + CO2, carbon dioxide + dUTP in the chloroplast. UTP:formate 2'-oxidoreductase (EC 1.1.98.6), no gene assigned. Evidence and GPR from Uniprot or BRENDA
- H2O, water + Uridine 5-phosphate → Orthophosphate + Uridine in the chloroplast. uridine 5'-monophosphate phosphohydrolase (EC 3.1.3.5), no gene assigned. Evidence and GPR from Uniprot or BRENDA
- Guanosine triphosphate + Uridine → Guanosine diphosphate + H+, proton + Uridine 5-phosphate in the chloroplast. GTP:uridine 5'-phosphotransferase (EC 2.7.1.48), encoded by At3g27190 or At5g40870. Imported from aragem model, gpr from Uniprot
- Adenosine 5-triphosphate + H+, proton + Guanosine → Adenosine 5-diphosphate + GMP in the chloroplast. ATP:guanosine 5'-phosphotransferase (EC 2.7.1.73), no gene assigned. Evidence and GPR from Uniprot or BRENDA
- H2O, water + GMP → Orthophosphate + 2 H+, proton + Guanosine in the chloroplast. guanosine 5'-monophosphate phosphohydrolase (EC 3.1.3.5), no gene assigned. Evidence and GPR from Uniprot or BRENDA
- H2O, water + H+, proton + Deoxycytidine → Ammonia + Deoxyuridine in the chloroplast. deoxycytidine aminohydrolase (EC 3.5.4.5), no gene assigned. Evidence and GPR from Uniprot or BRENDA
- H2O, water + H+, proton + dCMP → Ammonia + dUMP in the chloroplast. dCMP aminohydrolase (EC 3.5.4.12), no gene assigned. Evidence and GPR from Uniprot or BRENDA
- Adenosine 5-triphosphate + Guanosine diphosphate → Adenosine 5-diphosphate + Guanosine triphosphate in the chloroplast. ATP:GDP phosphotransferase (EC 2.7.4.6), encoded by ATSah_0_5G61460.
- Guanosine triphosphate + Cytidine → Guanosine diphosphate + Cytidine 5-monophosphate + H+, proton in the chloroplast. GTP:cytidine 5'-phosphotransferase (EC 2.7.1.48), encoded by At3g27190 or At5g40870. Imported from aragem model, gpr from Uniprot
- H2O, water + dCTP → Ammonia + 3 H+, proton + dUTP in the chloroplast. dCTP aminohydrolase (EC 3.5.4.13), no gene assigned. Evidence and GPR from Uniprot or BRENDA
- Adenosine 5-triphosphate + Ammonia + Xanthosine 5'-phosphate → Diphosphate, Pyrophosphate + Adenosine 5-monophosphate + 2 H+, proton + GMP in the chloroplast. xanthosine-5'-phosphate:ammonia ligase (AMP-forming) (EC 6.3.5.2), no gene assigned. Evidence and GPR from Uniprot or BRENDA
- Adenosine 5-triphosphate + dADP → Adenosine 5-diphosphate + dATP in the chloroplast. ATP:dADP phosphotransferase (EC 2.7.4.6), encoded by ATSah_0_5G61460.
- Adenosine 5-triphosphate + CDP → Adenosine 5-diphosphate + Cytidine triphosphate in the chloroplast. ATP:CDP phosphotransferase (EC 2.7.4.6), encoded by ATSah_0_5G61460.
- Adenosine 5-triphosphate + Uridine diphosphate → Adenosine 5-diphosphate + Uridine triphosphate in the chloroplast. ATP:UDP phosphotransferase (EC 2.7.4.6), encoded by ATSah_0_5G61460.
- Uridine diphosphate + Thioredoxin → H2O, water + dUDP + Thioredoxin disulfide in the chloroplast. 2'-deoxyuridine 5'-diphosphate:oxidized-thioredoxin 2'-oxidoreductase (EC 1.17.4.1), no gene assigned. Evidence and GPR from Uniprot or BRENDA

Genes: ATSah_0_5G35310, ATSah_0_5G61460, ATSah_0_1G41330, ATSah_0_4G26580, At3g18680, At1g27450, At3g27190, At5g40870, At4g11010, At4g23900, At5g63310, At3g06200, At3g53900